Taurine and hypotaurine metabolism - Vibrio cholerae O1 2010EL-1786
KEGG pathway vce00430
Organism: Vibrio cholerae O1 2010EL-1786 (Prokaryotes > Bacteria > other Gammaproteobacteria > Vibrio)
The steps and any description are KEGG's general ones. This genome's genes are matched to them by orthology.
Class: Metabolism > Metabolism of other amino acids

[Phosphate acetyltransferase-acetate kinase pathway, acetyl-CoA => acetate (module M00579, complete in this genome)]
Step 1: Acetyl-CoA <=> Acetyl phosphate. Acetyl-CoA + Orthophosphate <=> CoA + Acetyl phosphate (R00230, EC 2.3.1.8). Catalysed by phosphate acetyltransferase: pta (Vch1786_I0601).
Step 2: Acetyl phosphate <=> Acetate. ATP + Acetate <=> ADP + Acetyl phosphate (R00315, EC 2.7.2.1). Catalysed by acetate kinase: Vch1786_I0602, Vch1786_II1026.

[Further reactions]
- L-Glutamate => 2-Oxoglutarate. L-Glutamate + NAD+ + H2O <=> 2-Oxoglutarate + Ammonia + NADH + H+ (R00243, EC 1.4.1.2). Catalysed by glutamate dehydrogenase: Vch1786_I0991.
- Taurine => 5-L-Glutamyl-taurine. (5-L-Glutamyl)-peptide + Taurine <=> Peptide + 5-L-Glutamyl-taurine (R01687, EC 2.3.2.2). Catalysed by gamma-glutamyltranspeptidase / glutathione hydrolase: ggt (Vch1786_I2476).
- L-Alanine <=> Pyruvate. L-Alanine + NAD+ + H2O <=> Pyruvate + Ammonia + NADH + H+ (R00396, EC 1.4.1.1). Catalysed by alanine dehydrogenase: ald (Vch1786_I1396).

[Compounds on the reference map, across all species]
Pyruvate; Acetyl-CoA; L-Glutamate; 2-Oxoglutarate; Acetate; L-Alanine; Acetaldehyde; Sulfite; L-Cysteine; Acetyl phosphate; Taurine; L-Cysteate; Hypotaurine; Sulfoacetaldehyde; 3-Sulfino-L-alanine; Cysteamine; Taurocyamine; N-Phosphotaurocyamine; Taurocholate; 2-Hydroxyethanesulfonate; 5-L-Glutamyl-taurine; Aminoacetaldehyde; Sulfoacetate; Sulfoacetyl-CoA

[Modules complete in this genome]
- Phosphate acetyltransferase-acetate kinase pathway, acetyl-CoA => acetate (M00579)

[Related pathways]
- Cysteine and methionine metabolism; Cyanoamino acid metabolism; Glutathione metabolism; Pyruvate metabolism; Sulfur metabolism
